One subsystem of Path2Models BMID000000141225, a genome-scale metabolic model of Streptococcus pyogenes serotype M3 (strain SSI-1): 22 reactions and 15 genes.
The model assigns no subsystems; reactions are grouped by the KEGG pathway of their KEGG reaction, so a group may be only a fragment of its pathway. Arrows are two-way because the pipeline did not curate directions.

reaction | equation | compartment | EC | gene rule | PMID
dihydrofolate:NAD+ oxidoreductase | H(+) + NADH(2-) + folate ⇌ dihydrofolate(2-) + NAD(+) | intracellular | 1.5.1.3 | SPs1251 | -
5,6,7,8-tetrahydrofolate:NAD+ oxidoreductase | H(+) + NADH(2-) + dihydrofolate(2-) ⇌ (6S)-5,6,7,8-tetrahydrofolate + NAD(+) | intracellular | 1.5.1.3 | SPs1251 | -
5,6,7,8-tetrahydrofolate:NAD+ oxidoreductase | 2 H(+) + 2 NADH(2-) + folate ⇌ (6S)-5,6,7,8-tetrahydrofolate + 2 NAD(+) | intracellular | 1.5.1.3 | SPs1251 | -
5,6,7,8-tetrahydrofolate:NADP+ oxidoreductase | H(+) + dihydrofolate(2-) + NADPH ⇌ NADP(+) + (6S)-5,6,7,8-tetrahydrofolate | intracellular | 1.5.1.3 | SPs1251 or MetaCyc_GHDO_1310_MONOMER | -
dihydrofolate:NADP+ oxidoreductase | H(+) + NADPH + folate ⇌ dihydrofolate(2-) + NADP(+) | intracellular | 1.5.1.3 | SPs1251 | -
7,8-dihydropteroate:L-glutamate ligase (ADP-forming) | H(+) + dihydrofolate(2-) + ADP + phosphate ⇌ ATP + L-glutamate + 7,8-dihydropteroate | intracellular | 6.3.2.12, 6.3.2.17 | SPs0958 or SPs1307 or MetaCyc_GHDO_1366_MONOMER | -
2-amino-4-hydroxy-6-hydroxymethyl-7,8-dihydropteridine-diphosphate:4-aminobenzoate 2-amino-4-hydroxydihydropteridine-6-methenyltransferase | 2-Amino-4-hydroxy-6-hydroxymethyl-7,8-dihydropteridine diphosphate + 4-aminobenzoate ⇌ diphosphate(3-) + 7,8-dihydropteroate | intracellular | 2.5.1.15 | SPs0960 or MetaCyc_GHDO_1016_MONOMER | -
2-amino-4-hydroxy-6-hydroxymethyl-7,8-dihydropteridine:4-aminobenzoate 2-amino-4-hydroxydihydropteridine-6-methenyltransferase | H2O + 7,8-dihydropteroate ⇌ 4-aminobenzoate + 2-amino-6-(hydroxymethyl)-7,8-dihydropteridin-4-ol | intracellular | 2.5.1.15 | SPs0960 | -
ATP:2-amino-4-hydroxy-6-hydroxymethyl-7,8-dihydropteridine 6'-pyrophosphotransferase | H(+) + 2-Amino-4-hydroxy-6-hydroxymethyl-7,8-dihydropteridine diphosphate + AMP ⇌ ATP + 2-amino-6-(hydroxymethyl)-7,8-dihydropteridin-4-ol | intracellular | 2.7.6.3 | SPs0962 or MetaCyc_GHDO_1018_MONOMER | -
2-amino-4-hydroxy-6-(D-erythro-1,2,3-trihydroxypropyl)-7,8-dihydropteridine glycolaldehyde-lyase | 7,8-dihydroneopterin ⇌ glycolaldehyde + 2-amino-6-(hydroxymethyl)-7,8-dihydropteridin-4-ol | intracellular | 4.1.2.25 | SPs0961 or MetaCyc_GHDO_1017_MONOMER | -
4-amino-4-deoxychorismate pyruvate-lyase | H(+) + pyruvate + 4-aminobenzoate ⇌ 4-amino-4-deoxychorismate(1-) | intracellular | 4.1.3.38 | SPs1712 or MetaCyc_GHDO_1665_MONOMER | -
chorismate:L-glutamine aminotransferase | chorismate(2-) + L-glutamine zwitterion ⇌ 4-amino-4-deoxychorismate(1-) + L-glutamate | intracellular | 2.6.1.85 | SPs1712 or MetaCyc_GHDO_1777_MONOMER | -
Tetrahydrofolyl-[Glu](n):L-glutamate gamma-ligase (ADP-forming) | Tetrahydrofolyl-[Glu](n) + ATP + L-glutamate ⇌ Tetrahydrofolyl-[Glu](n) + ADP + phosphate | intracellular | 6.3.2.17 | SPs0958 or SPs1307 | -
Tetrahydrofolate:L-glutamate gamma-ligase (ADP-forming) | ATP + (6S)-5,6,7,8-tetrahydrofolate + L-glutamate ⇌ a tetrahydrofolate-glutamate + ADP + phosphate | intracellular | 6.3.2.17 | SPs0958 or SPs1307 | -
R04638 | H2O + 7,8-dihydroneopterin 3'-triphosphate(4-) ⇌ H(+) + diphosphate(3-) + 7,8-dihydroneopterin 3'-phosphate(2-) | intracellular | 3.6.1.-, 3.6.1.n4 | - | -
R04621 | phosphate + 7,8-dihydroneopterin ⇌ 7,8-dihydroneopterin 3'-phosphate(2-) + H2O | intracellular | 3.6.1.- | - | -
5,6,7,8-tetrahydrofolate:NADP+ oxidoreductase | 2 H(+) + 2 NADPH + folate ⇌ 2 NADP(+) + (6S)-5,6,7,8-tetrahydrofolate | intracellular | 1.5.1.3 | SPs1251 | -
7-aminomethyl-7-carbaguanine:NADP+ oxidoreductase | 3 H(+) + 7-cyano-7-deazaguanine + 2 NADPH ⇌ 7-ammoniomethyl-7-deazaguanine + 2 NADP(+) | intracellular | 1.7.1.13 | - | -
2-Amino-4-hydroxy-6-(erythro-1,2,3-trihydroxypropyl) dihydropteridine triphosphate hydrolase | H(+) + H2O + 7,8-dihydroneopterin 3'-triphosphate(4-) ⇌ 2,5-Diamino-6-(5'-triphosphoryl-3',4'-trihydroxy-2'-oxopentyl)- amino-4-oxopyrimidine | intracellular | 3.5.4.16 | SPs0959 | -
2,5-Diaminopyrimidine nucleoside triphosphate mutase | H(+) + triaminopyrimidine triphosphate ⇌ 2,5-Diamino-6-(5'-triphosphoryl-3',4'-trihydroxy-2'-oxopentyl)- amino-4-oxopyrimidine | intracellular | 3.5.4.16 | SPs0959 | -
GTP 8,9-hydrolase | H(+) + H2O + GTP ⇌ Formamidopyrimidine nucleoside triphosphate | intracellular | 3.5.4.16 | SPs0959 | -
formamidopyrimidine nucleoside triphosphate amidohydrolase | H2O + Formamidopyrimidine nucleoside triphosphate ⇌ 2 H(+) + formate + triaminopyrimidine triphosphate | intracellular | 3.5.4.16 | SPs0959 | -

Subsystem: Folate biosynthesis